Glycerolipid metabolism in Campylobacter jejuni subsp. jejuni 00-2538
Subsystem of 1380768.3 (emmamglass/PATHGENN), a genome-scale metabolic model of Campylobacter jejuni subsp. jejuni 00-2538. It holds 4 reactions and 5 genes.
The model file names no subsystems; reactions are grouped by the subsystem or pathway that their identifiers have in BiGG, VMH, KEGG or MetaCyc, so a group may be only a fragment of its pathway.
The model names genes by KEGG entries, such as rxy:Rxyl_0854. These are probably homologs, not this organism's own genes.

reaction | equation | compartment | EC | gene rule | PMID
rxn06850_c: Phosphatidylglycerol:Membrane-Derived-Oligosaccharide-D-Glucose Glycerophosphotransferase | Diglucosyl-diacylglycerol + Phosphatidylglycerol ⇌ Glycerophosphoglycoglycerolipid + 1,2-Diacyl-sn-glycerol | cytosol | 2.7.8.20 | rxy:Rxyl_0854 or pom:MED152_04280 | -
rxn06139_c: ATP:1,2-diacylglycerol 3-phosphotransferase | 1,2-Diacyl-sn-glycerol + ATP ⇌ ADP + H+ + 1,2-diacyl-sn-glycerol 3-phosphate | cytosol | 2.7.1.107 | cjej:N564_00242 or apr:Apre_0330 | -
rxn06219_c: UDPglucose:1,2-diacylglycerol 3-D-glucosyltransferase | UDP-glucose + 1,2-Diacyl-sn-glycerol ⇌ Glcbeta1->3acyl2Gro + UDP | cytosol | 2.4.1.157, 2.4.1.336 | mpz:Marpi_0366 | -
rxn00615_c: ATP:glycerol 3-phosphotransferase | ATP + Glycerol ⇌ ADP + H+ + Glycerol-3-phosphate | cytosol | 2.7.1.30 | - | -